Cardiolipin Biosynthesis CL(i-12:0/a-13:0/19:0/i-20:0) (SMP0350567)

Organism: Homo sapiens
Category: Metabolite Pathway / Metabolic

Summary
Cardiolipin (CL) is an important component of the inner mitochondrial membrane where it constitutes about 20% of the total lipid composition. It is essential for the optimal function of numerous enzymes that are involved in mitochondrial energy metabolism (Wikipedia). Cardiolipin biosynthesis occurs mainly in the mitochondria, but there also exists an alternative synthesis route for CDP-diacylglycerol that takes place in the endoplasmic reticulum. This second route may supplement this pathway. All membrane-localized enzymes are coloured dark green in the image. First, dihydroxyacetone phosphate (or glycerone phosphate) from glycolysis is used by the cytosolic enzyme glycerol-3-phosphate dehydrogenase [NAD(+)] to synthesize sn-glycerol 3-phosphate. Second, the mitochondrial outer membrane enzyme glycerol-3-phosphate acyltransferase esterifies an acyl-group to the sn-1 position of sn-glycerol 3-phosphate to form 1-acyl-sn-glycerol 3-phosphate (lysophosphatidic acid or LPA). Third, the enzyme 1-acyl-sn-glycerol-3-phosphate acyltransferase converts LPA into phosphatidic acid (PA or 1,2-diacyl-sn-glycerol 3-phosphate) by esterifying an acyl-group to the sn-2 position of the glycerol backbone. PA is then transferred to the inner mitochondrial membrane to continue cardiolipin synthesis. Fourth, magnesium-dependent phosphatidate cytidylyltransferase catalyzes the conversion of PA into CDP-diacylglycerol. Fifth, CDP-diacylglycerol--glycerol-3-phosphate 3-phosphatidyltransferase synthesizes phosphatidylglycerophosphate (PGP). Sixth, phosphatidylglycerophosphatase and protein-tyrosine phosphatase dephosphorylates PGP to form phosphatidylglycerol (PG). Last, cardiolipin synthase catalyzes the synthesis of cardiolipin by transferring a phosphatidyl group from a second CDP-diacylglycerol to PG. It requires a divalent metal cation cofactor.

Reactions among these elements
1. Dihydroxyacetone phosphate + NADH => Glycerol 3-phosphate + NAD; enzyme: Glycerol-3-phosphate dehydrogenase [NAD(+)], cytoplasmic (GPD1)
2. Isododecanoyl-CoA + Glycerol 3-phosphate => Coenzyme A + LysoPA(i-12:0/0:0); enzyme: Glycerol-3-phosphate acyltransferase (GPAM)
3. LysoPA(i-12:0/0:0) + Anteisotridecanoyl-CoA => PA(i-12:0/a-13:0) + Coenzyme A; enzyme: 1-Acyl-sn-glycerol-3-phosphate acyltransferase epsilon (AGPAT5)
4. Cytidine triphosphate + PA(i-12:0/a-13:0) => Pyrophosphate + CDP-DG(i-12:0/a-13:0); enzyme: Phosphatidate cytidylyltransferase 2 (CDS2)
5. CDP-DG(i-12:0/a-13:0) + Glycerol 3-phosphate => PGP(i-12:0/a-13:0) + Cytidine monophosphate; enzyme: CDP-diacylglycerol--glycerol-3-phosphate 3-phosphatidyltransferase, mitochondrial (PGS1)

Proteins
Glycerol-3-phosphate dehydrogenase [NAD(+)], cytoplasmic (GPD1, P21695); 1-Acyl-sn-glycerol-3-phosphate acyltransferase epsilon (AGPAT5, Q9NUQ2); Phosphatidate cytidylyltransferase 2 (CDS2, O95674); CDP-diacylglycerol--glycerol-3-phosphate 3-phosphatidyltransferase, mitochondrial (PGS1, Q32NB8); Phosphatidylglycerophosphatase and protein-tyrosine phosphatase 1 (PTPMT1, Q8WUK0); Cardiolipin synthase (CRLS1, Q9UJA2); Glycerol-3-phosphate acyltransferase

Genes in the diagram
GPAM

Metabolites
Anteisotridecanoyl-CoA; CDP-DG(i-12:0/a-13:0); Coenzyme A; Cytidine monophosphate; Cytidine triphosphate; Dihydroxyacetone phosphate; Glycerol 3-phosphate; Hydrogen Ion; Isododecanoyl-CoA; LysoPA(i-12:0/0:0); NAD; NADH; PA(i-12:0/a-13:0); PG(16:0/16:0); PGP(i-12:0/a-13:0); Phosphate; Pyrophosphate; Water

References
PMID 16678169, PMID 21173190, PMID 22409430, PMID 18238778, PMID 24549054, PMID 7772607, PMID 14702039, PMID 17974005